One subsystem of AGORA2 Blautia torques ERR1022404, a genome-scale metabolic model of Blautia torques ERR1022404, version 2.01: 15 reactions.

reaction | equation | compartment | EC | gene rule | PMID
Beta-galactosidase, mucin-type O-glycans, extracellular | F1alpha + Water → Core 6 + D-Galactose | extracellular space | 3.2.1.23 | - | -
N-acetylglucosaminidase, mucin-type O-glycans, extracellular | Core 6 + Water → Tn antigen + N-acetyl-D-glucosamine | extracellular space | 3.2.1.49 | - | -
N-acetylgalactosaminidase, mucin-type O-glycans, extracellular | Tn antigen + Water → protein-linked serine or threonine residue (O-glycosylation site) + N-acetyl-D-galactosamine | extracellular space | 3.2.1.49 | - | -
Beta-galactosidase, mucin-type O-glycans, extracellular | Core 8 + Water → Tn antigen + D-Galactose | extracellular space | 3.2.1.23 | - | -
N-acetylgalactosaminidase, mucin-type O-glycans, extracellular | Core 5 + Water → Tn antigen + N-acetyl-D-galactosamine | extracellular space | 3.2.1.49 | - | -
N-acetylgalactosaminidase, mucin-type O-glycans, extracellular | Core 7 + Water → Tn antigen + N-acetyl-D-galactosamine | extracellular space | 3.2.1.49 | - | -
N-acetylglucosaminidase, mucin-type O-glycans, extracellular | GlcNAc-alpha-1,4-Core 2 + Water → N-acetyl-D-glucosamine + Core 2 | extracellular space | 3.2.1.49 | - | -
N-acetylglucosaminidase, mucin-type O-glycans, extracellular | Core 2 + Water → T antigen (core 1) + N-acetyl-D-glucosamine | extracellular space | 3.2.1.49 | - | -
Beta-galactosidase, mucin-type O-glycans, extracellular | T antigen (core 1) + Water → Tn antigen + D-Galactose | extracellular space | 3.2.1.23 | - | -
N-acetylglucosaminidase, mucin-type O-glycans, extracellular | GlcNAc-alpha-1,4-Core 1 + Water → T antigen (core 1) + N-acetyl-D-glucosamine | extracellular space | 3.2.1.49 | - | -
N-acetylglucosaminidase, mucin-type O-glycans, extracellular | Core 4 + Water → N-acetyl-D-glucosamine + Core 3 | extracellular space | 3.2.1.49 | - | -
N-acetylglucosaminidase, mucin-type O-glycans, extracellular | Core 3 + Water → Tn antigen + N-acetyl-D-glucosamine | extracellular space | 3.2.1.49 | - | -
Sialidase, mucin-type O-glycans, extracellular | Water + sialyl-Tn antigen → Tn antigen + N-acetylneuraminate | extracellular space | 3.2.1.18 | - | -
Sialidase, mucin-type O-glycans, extracellular | disialyl-T antigen + Water → N-acetylneuraminate + sialyl-T antigen | extracellular space | 3.2.1.18 | - | -
Sialidase, mucin-type O-glycans, extracellular | Water + sialyl-T antigen → T antigen (core 1) + N-acetylneuraminate | extracellular space | 3.2.1.18 | - | -

Subsystem: O-glycan degradation